487514.18 (emmamglass/ProbioticsAndWomensHealth): Naphthalene degradation
Organism: Mycobacterium kyorinense
8 reactions and 15 genes.
The model file names no subsystems; reactions are grouped by the subsystem or pathway that their identifiers have in BiGG, VMH, KEGG or MetaCyc, so a group may be only a fragment of its pathway.
The model names genes by KEGG entries, such as mdr:MDOR_25280. These are probably homologs, not this organism's own genes.

1. Alcohol:Nad+ Oxidoreductase, EC 1.1.1.1
   (2-Naphthyl)methanol + NAD ⇌ 2-Naphthaldehyde + NADH + H+  (cytosol)
   Genes: mdr:MDOR_25280 or mnv:MNVI_44860 or mnv:MNVI_18990 or mpa:MAP_1613c or mxe:MYXE_06840 or gpo:GPOL_c28920 or hya:HY04AAS1_1631 or nco:AAW31_04245 or mxe:MYXE_28270 or rha:RHA1_ro01205 or rpb:RPB_1148 or toy:FO059_07865 or mnv:MNVI_18740 or mit:OCO_26870

2. 1-Hydroxymethylnaphthalene:Nad+ Oxidoreductase, EC 1.1.1.1
   1-Naphthalenemethanol + NAD ⇌ 1-Naphthaldehyde + NADH + H+  (cytosol)
   Genes: mdr:MDOR_25280 or mnv:MNVI_44860 or mnv:MNVI_18990 or mpa:MAP_1613c or mxe:MYXE_06840 or gpo:GPOL_c28920 or hya:HY04AAS1_1631 or nco:AAW31_04245 or mxe:MYXE_28270 or rha:RHA1_ro01205 or rpb:RPB_1148 or toy:FO059_07865 or mnv:MNVI_18740 or mit:OCO_26870

3. naphthalene,NADH:oxygen oxidoreductase (1,2-hydroxylating), EC 1.14.12.12
   2-Methylnaphthalene + NADH + O2 + H+ → cis-1,2-Dihydroxy-1,2-dihydro-7-methylnaphthalene + NAD  (cytosol)
   Genes: bana:BARAN1_0305

4. naphthalene,NADH:oxygen oxidoreductase (1,2-hydroxylating), EC 1.14.12.12
   1-Methylnaphthalene + NADH + O2 + H+ → cis-1,2-Dihydroxy-1,2-dihydro-8-methylnaphthalene + NAD  (cytosol)
   Genes: bana:BARAN1_0305

5. naphthalene,NADH:oxygen oxidoreductase (1,2-hydroxylating), EC 1.14.12.12
   NADH + O2 + H+ + (2-Naphthyl)methanol → cis-1,2-Dihydroxy-1,2-dihydro-7-hydroxymethylnaphthalene + NAD  (cytosol)
   Genes: bana:BARAN1_0305

6. Salicylate,Nadph:Oxygen Oxidoreductase (5-Hydroxylating), EC 1.14.13.-
   NADPH + O2 + H+ + SALC → Gentisate + H2O + NADP  (cytosol)
   Genes: bana:BARAN1_0305

7. rxn07523, EC 1.14.13.-, 1.14.13.172
   NADH + O2 + H+ + SALC → H2O + NAD + Gentisate  (cytosol)
   Genes: bana:BARAN1_0305

8. naphthalene,NADH:oxygen oxidoreductase (1,2-hydroxylating), EC 1.14.12.12
   Naphthalene + NADH + O2 + H+ → cis-1,2-Dihydronaphthalene-1,2-diol + NAD  (cytosol)
   Genes: bana:BARAN1_0305

Genes: mdr:MDOR_25280, mnv:MNVI_44860, mnv:MNVI_18990, mpa:MAP_1613c, mxe:MYXE_06840, gpo:GPOL_c28920, hya:HY04AAS1_1631, nco:AAW31_04245, mxe:MYXE_28270, rha:RHA1_ro01205, rpb:RPB_1148, toy:FO059_07865, mnv:MNVI_18740, mit:OCO_26870, bana:BARAN1_0305